ST32122_grampos_2022gapclosed (jeremymchacon/comets_protocols): Transport, Outer Membrane Porin
Organism: an organism or community that the file does not name
106 reactions and 3 genes.
The model file names no subsystems; reactions are grouped by the subsystem or pathway that their identifiers have in BiGG, VMH, KEGG or MetaCyc, so a group may be only a fragment of its pathway.

1. 23cAMP transport via diffusion (extracellular to periplasm) (23CAMPtex)
   2',3'-Cyclic AMP [extracellular space] ⇌ 2',3'-Cyclic AMP [periplasm]

2. 23cCMP transport via diffusion (extracellular to periplasm) (23CCMPtex)
   2',3'-Cyclic CMP [extracellular space] ⇌ 2',3'-Cyclic CMP [periplasm]

3. 23cGMP transport via diffusion (extracellular to periplasm) (23CGMPtex)
   2',3'-Cyclic GMP [extracellular space] ⇌ 2',3'-Cyclic GMP [periplasm]

4. 23cUMP transport via diffusion (extracellular to periplasm) (23CUMPtex)
   2',3'-Cyclic UMP [extracellular space] ⇌ 2',3'-Cyclic UMP [periplasm]

5. 3 hydroxyphenylacetic acid transport via diffusion extracellular to periplasm (3hoxpactex)
   3 Hydroxyphenylacetic acid [extracellular space] ⇌ 3 Hydroxyphenylacetic acid [periplasm]
   Genes: ST2767718641

6. 5-Dehydro-D-gluconate transport via diffusion (extracellular to periplasm) (5DGLCNtex)
   5-Dehydro-D-gluconate [extracellular space] ⇌ 5-Dehydro-D-gluconate [periplasm]

7. N-Acetyl-D-glucosamine transport via diffusion (extracellular to periplasm) (ACGAtex)
   N-Acetyl-D-glucosamine [extracellular space] ⇌ N-Acetyl-D-glucosamine [periplasm]

8. Acetate transport via diffusion (extracellular to periplasm) (ACtex)
   Acetate [extracellular space] ⇌ Acetate [periplasm]
   Genes: ST2767716290

9. Adenine transport via diffusion (extracellular to periplasm) (ADEtex)
   Adenine [extracellular space] ⇌ Adenine [periplasm]

10. Alpha-ketoglutarate transport via diffusion (extracellular to periplasm) (AKGtex)
   2-Oxoglutarate [periplasm] → 2-Oxoglutarate [extracellular space]

11. L-alanine transport via diffusion (extracellular to periplasm) (ALAtex)
   L-Alanine [extracellular space] ⇌ L-Alanine [periplasm]

12. AMP transport via diffusion (extracellular to periplasm) (AMPtex)
   AMP [extracellular space] ⇌ AMP [periplasm]

13. L-ascorbate transport via diffusion (extracellular to periplasm) (ASCBtex)
   L-Ascorbate [extracellular space] ⇌ L-Ascorbate [periplasm]

14. Arsenite transport via diffusion (extracellular to periplasm) (ASO3tex)
   Arsenite [extracellular space] ⇌ Arsenite [periplasm]

15. Beta-alanine transport via diffusion (extracellular to periplasm) (BALAtex)
   Beta-Alanine [extracellular space] ⇌ Beta-Alanine [periplasm]

16. Butanesulfonate transport via diffusion (extracellular to periplasm) (BUTSO3tex)
   Butanesulfonate [extracellular space] ⇌ Butanesulfonate [periplasm]
   Genes: ST2767716290

17. Butyrate transport via diffusion (extracellular to periplasm) (BUTtex)
   Butyrate (n-C4:0) [extracellular space] ⇌ Butyrate (n-C4:0) [periplasm]
   Genes: ST2767716290

18. Calcium (Ca+2) transport via diffusion (extracellular to periplasm) (CA2tex), EC 3.6.3.8
   Calcium [extracellular space] ⇌ Calcium [periplasm]
   Genes: ST2767716290

19. Cadmium (Cd+2) transport via diffusion (extracellular to periplasm) (CD2tex)
   Cadmium [extracellular space] ⇌ Cadmium [periplasm]
   Genes: ST2767716290

20. Cellobiose transport transport via diffusion extracellular to periplasm (CLBtex)
   Cellobiose [extracellular space] ⇌ Cellobiose [periplasm]
   Genes: ST2767718641

21. Cellobiose transport via permease (CLBtpp)
   Cellobiose [periplasm] → Cellobiose [cytosol]

22. Chloride (Cl-1) transport via diffusion (extracellular to periplasm) (CLtex)
   Chloride [extracellular space] ⇌ Chloride [periplasm]
   Genes: ST2767716290

23. CMP transport via diffusion (extracellular to periplasm) (CMPtex)
   CMP [extracellular space] ⇌ CMP [periplasm]

24. CO2 transport via diffusion (extracellular to periplasm) (CO2tex)
   CO2 [extracellular space] ⇌ CO2 [periplasm]
   Genes: ST2767716290

25. Cobalt (Co+2) transport via diffusion (extracellular to periplasm) (COBALT2tex)
   Co2+ [extracellular space] ⇌ Co2+ [periplasm]
   Genes: ST2767716290

26. L-carnitine transport via diffusion (extracellular to periplasm) (CRNtex)
   L-Carnitine [extracellular space] ⇌ L-Carnitine [periplasm]

27. Copper (Cu+2) transport via diffusion (extracellular to periplasm) (CU2tex)
   Cu2+ [extracellular space] ⇌ Cu2+ [periplasm]
   Genes: ST2767716290

28. Copper (Cu+1) transport via diffusion (extracellular to periplasm) (CUtex)
   Cu+ [extracellular space] ⇌ Cu+ [periplasm]
   Genes: ST2767716290

29. Cyanate transport via diffusion (extracellular to periplasm) (CYNTtex)
   Cyanate [extracellular space] ⇌ Cyanate [periplasm]

30. DAMP transport via diffusion (extracellular to periplasm) (DAMPtex)
   DAMP [extracellular space] ⇌ DAMP [periplasm]

31. D-arabinose transport via diffusion (extracellular to periplasm) (DARBtex)
   D Arabinose [extracellular space] ⇌ D Arabinose [periplasm]
   Genes: ST2767718641

32. Decanoate transport via diffusion (extracellular to periplasm) (DCAtex)
   Decanoate (n-C10:0) [extracellular space] ⇌ Decanoate (n-C10:0) [periplasm]

33. DCMP transport via diffusion (extracellular to periplasm) (DCMPtex)
   DCMP [extracellular space] ⇌ DCMP [periplasm]

34. DGMP transport via diffusion (extracellular to periplasm) (DGMPtex)
   DGMP [extracellular space] ⇌ DGMP [periplasm]

35. Deoxyguanosine transport via diffusion (extracellular to periplasm) (DGSNtex)
   Deoxyguanosine [extracellular space] ⇌ Deoxyguanosine [periplasm]

36. D-lactate transport via diffusion (extracellular to periplasm) (D_LACtex)
   D-Lactate [periplasm] → D-Lactate [extracellular space]

37. D-serine transport via diffusion (extracellular to periplasm) (DSERtex)
   D-Serine [extracellular space] ⇌ D-Serine [periplasm]

38. DTMP transport via diffusion (extracellular to periplasm) (DTMPtex)
   DTMP [extracellular space] ⇌ DTMP [periplasm]

39. Ethanesulfonate transport via diffusion (extracellular to periplasm) (ETHSO3tex)
   Ethanesulfonate [extracellular space] ⇌ Ethanesulfonate [periplasm]
   Genes: ST2767716290

40. Ethanol transport via diffusion (extracellular to periplasm) (ETOHtex)
   Ethanol [extracellular space] ⇌ Ethanol [periplasm]
   Genes: ST2767716290

41. Iron (II) transport via diffusion (extracellular to periplasm) (FE2tex)
   Fe2+ [extracellular space] ⇌ Fe2+ [periplasm]
   Genes: ST2767716290

42. Iron (III) transport via diffusion (extracellular to periplasm) (FE3tex)
   Fe3+ [extracellular space] ⇌ Fe3+ [periplasm]
   Genes: ST2767716290

43. Formate transport via diffusion (extracellular to periplasm) (FORtex)
   Formate [extracellular space] ⇌ Formate [periplasm]
   Genes: ST2767716290

44. Fumarate transport via diffusion (extracellular to periplasm) (FUMtex)
   Fumarate [extracellular space] ⇌ Fumarate [periplasm]

45. Glycero-3-phosphocholine transport via diffusion (extracellular to periplasm) (G3PCtex)
   Sn-Glycero-3-phosphocholine [extracellular space] ⇌ Sn-Glycero-3-phosphocholine [periplasm]

46. Glycero-3-phosphoethanolamine transport via diffusion (extracellular to periplasm) (G3PEtex)
   Sn-Glycero-3-phosphoethanolamine [extracellular space] ⇌ Sn-Glycero-3-phosphoethanolamine [periplasm]

47. Galactitol transport via diffusion (extracellular to periplasm) (GALTtex)
   Galactitol [extracellular space] ⇌ Galactitol [periplasm]

48. D-galacturonate transport via diffusion (extracellular to periplasm) (GALURtex)
   D-Galacturonate [extracellular space] ⇌ D-Galacturonate [periplasm]
   Genes: ST2767716290

49. D-glucuronat transport via diffusion (extracellular to periplasm) (GLCURtex)
   D-Glucuronate [extracellular space] ⇌ D-Glucuronate [periplasm]
   Genes: ST2767716290

50. Glycine betaine transport via diffusion (extracellular to periplasm) (GLYBtex)
   Glycine betaine [extracellular space] ⇌ Glycine betaine [periplasm]

51. Glycerol transport via diffusion (extracellular to periplasm) (GLYCtex)
   Glycerol [extracellular space] ⇌ Glycerol [periplasm]
   Genes: ST2767716290

52. Glycine transport via diffusion (extracellular to periplasm) (GLYtex)
   Glycine [extracellular space] ⇌ Glycine [periplasm]

53. GMP transport via diffusion (extracellular to periplasm) (GMPtex)
   GMP [extracellular space] ⇌ GMP [periplasm]

54. H2O transport via diffusion (extracellular to periplasm) (H2Otex)
   H2O [extracellular space] ⇌ H2O [periplasm]
   Genes: G_ST2767716290 (can also be spontaneous)

55. Hydrogen transport via diffusion (extracellular to periplasm) (H2tex)
   H2 [extracellular space] ⇌ H2 [periplasm]
   Genes: ST2767716290

56. L-histidine transport via diffusion (extracellular to periplasm) (HIStex)
   L-Histidine [extracellular space] ⇌ L-Histidine [periplasm]

57. Proton transport via diffusion (extracellular to periplasm) (Htex)
   H+ [extracellular space] ⇌ H+ [periplasm]
   Genes: ST2767716290

58. Hypoxanthine transport via diffusion (extracellular to periplasm) (HYXNtex)
   Hypoxanthine [extracellular space] ⇌ Hypoxanthine [periplasm]
   Genes: ST2767716290

59. Citrate transport via diffusion extracellular to periplasm (ICITtex)
   Isocitrate [extracellular space] ⇌ Isocitrate [periplasm]

60. L-idonate transport via diffusion (extracellular to periplasm) (IDONtex)
   L-Idonate [extracellular space] ⇌ L-Idonate [periplasm]

61. L-isoleucine transport via diffusion (extracellular to periplasm) (ILEtex)
   L-Isoleucine [extracellular space] ⇌ L-Isoleucine [periplasm]
   Genes: ST2767716290

62. IMP transport via diffusion (extracellular to periplasm) (IMPtex)
   IMP [extracellular space] ⇌ IMP [periplasm]

63. Inositol transport via diffusion (extracellular to periplasm) (INSTtex)
   Myo-Inositol [extracellular space] ⇌ Myo-Inositol [periplasm]

64. Isethionate transport via diffusion (extracellular to periplasm) (ISETACtex)
   Isethionic acid [extracellular space] ⇌ Isethionic acid [periplasm]
   Genes: ST2767716290

65. Potassium transport via diffusion (extracellular to periplasm) (Ktex)
   Potassium [extracellular space] ⇌ Potassium [periplasm]
   Genes: ST2767716290

66. L-leucine transport via diffusion (extracellular to periplasm) (LEUtex)
   L-Leucine [extracellular space] ⇌ L-Leucine [periplasm]
   Genes: ST2767716290

67. L-lactate transport via diffusion (extracellular to periplasm) (L_LACtex)
   L-Lactate [extracellular space] ⇌ L-Lactate [periplasm]

68. L-lysine transport via diffusion (extracellular to periplasm) (LYStex)
   L-Lysine [extracellular space] ⇌ L-Lysine [periplasm]
   Genes: ST2767716290

69. D-Malate transport via diffusion (extracellular to periplasm) (MALDtex)
   D-Malate [periplasm] → D-Malate [extracellular space]

70. Methanol transport via diffusion (extracellular to periplasm) (MEOHtex)
   Methanol [extracellular space] ⇌ Methanol [periplasm]
   Genes: ST2767716290

71. Magnesium (Mg+2) transport via diffusion (extracellular to periplasm) (MG2tex)
   Magnesium [extracellular space] ⇌ Magnesium [periplasm]
   Genes: ST2767716290

72. Manganese (Mn+2) transport via diffusion (extracellular to periplasm) (MNtex)
   Mn2+ [extracellular space] ⇌ Mn2+ [periplasm]
   Genes: ST2767716290

73. Molybdate transport via diffusion (extracellular to periplasm) (MOBDtex)
   Molybdate [extracellular space] ⇌ Molybdate [periplasm]
   Genes: ST2767716290

74. Methanesulfonate transport via diffusion (extracellular to periplasm) (MSO3tex)
   Methanesulfonate [extracellular space] ⇌ Methanesulfonate [periplasm]
   Genes: ST2767716290

75. Sodium transport via diffusion (extracellular to periplasm) (NAtex)
   Sodium [extracellular space] ⇌ Sodium [periplasm]
   Genes: ST2767716290

76. Ammonia transport via diffusion (extracellular to periplasm) (NH4tex)
   Ammonium [extracellular space] ⇌ Ammonium [periplasm]
   Genes: G_ST2767716290 (can also be spontaneous)

77. Nickel transport via diffusion (extracellular to periplasm) (NI2tex)
   Nickel [extracellular space] ⇌ Nickel [periplasm]
   Genes: ST2767716290

78. Nitrite transport via diffusion (extracellular to periplasm) (NO2tex)
   Nitrite [extracellular space] ⇌ Nitrite [periplasm]
   Genes: ST2767716290

79. Nitrate transport via diffusion (extracellular to periplasm) (NO3tex)
   Nitrate [extracellular space] ⇌ Nitrate [periplasm]
   Genes: ST2767716290

80. Oxaloacetate transport via diffusion extracellular to periplasm (OAAtex), EC 5.3.2.2
   Oxaloacetate [extracellular space] ⇌ Oxaloacetate [periplasm]

81. Octanoate transport via diffusion (extracellular to periplasm) (OCTAtex)
   Octanoate (n-C8:0) [extracellular space] ⇌ Octanoate (n-C8:0) [periplasm]

82. Orotate transport via diffusion (extracellular to periplasm) (OROTtex)
   Orotate [extracellular space] ⇌ Orotate [periplasm]

83. Phosphate transport via diffusion (extracellular to periplasm) (PItex)
   Phosphate [extracellular space] ⇌ Phosphate [periplasm]
   Genes: ST2767716290

84. Propionate transport via diffusion (PPAtex)
   Propionate (n-C3:0) [extracellular space] ⇌ Propionate (n-C3:0) [periplasm]
   Genes: ST2767716290

85. L-Prolinylglycine transport via diffusion (extracellular to periplasm) (PROGLYtex)
   L-Prolinylglycine [extracellular space] ⇌ L-Prolinylglycine [periplasm]

86. Pyruvate transport via diffusion (extracellular to periplasm) (PYRtex)
   Pyruvate [extracellular space] ⇌ Pyruvate [periplasm]
   Genes: ST2767716290

87. Raffinose transport transport via diffusion extracellular to periplasm (RAFFtex)
   Raffinose [extracellular space] ⇌ Raffinose [periplasm]
   Genes: ST2767718641

88. Ribose transport via diffusion (extracellular to periplasm) (RIBtex)
   D-Ribose [extracellular space] ⇌ D-Ribose [periplasm]

89. Salicin transport transport via diffusion extracellular to periplasm (SALCNtex)
   Salicin [extracellular space] ⇌ Salicin [periplasm]
   Genes: ST2767718641

90. Shikimate transport via diffusion (extracellular to periplasm) (SKMtex)
   Shikimate [extracellular space] ⇌ Shikimate [periplasm]

91. Sulfite transport via diffusion (extracellular to periplasm) (SO3tex)
   Sulfite [extracellular space] ⇌ Sulfite [periplasm]
   Genes: ST2767716290

92. Sulfate transport via diffusion (extracellular to periplasm) (SO4tex)
   Sulfate [extracellular space] ⇌ Sulfate [periplasm]
   Genes: ST2767716290

93. Sucrose transport transport via diffusion (extracellular to periplasm) (SUCRtex)
   Sucrose [extracellular space] ⇌ Sucrose [periplasm]

94. Sulfoaceate transport via diffusion (extracellular to periplasm) (SULFACtex)
   Sulfoacetate [extracellular space] ⇌ Sulfoacetate [periplasm]
   Genes: ST2767716290

95. D-tartrate transport via diffusion (extracellular to periplasm) (TARTRDtex)
   D-tartrate [extracellular space] ⇌ D-tartrate [periplasm]

96. Taurine transport via diffusion (extracellular to periplasm) (TAURtex)
   Taurine [extracellular space] ⇌ Taurine [periplasm]
   Genes: ST2767716290

97. Thymidine transport via diffusion (extracellular to periplasm) (THMDtex)
   Thymidine [extracellular space] ⇌ Thymidine [periplasm]

98. Thiosulfate transport via diffusion (extracellular to periplasm) (TSULtex)
   Thiosulfate [extracellular space] ⇌ Thiosulfate [periplasm]
   Genes: ST2767716290

99. UMP transport via diffusion (extracellular to periplasm) (UMPtex)
   UMP [extracellular space] ⇌ UMP [periplasm]

100. Uracil transport via diffusion (extracellular to periplasm) (URAtex)
   Uracil [extracellular space] ⇌ Uracil [periplasm]

101. L-valine transport via diffusion (extracellular to periplasm) (VALtex)
   L-Valine [extracellular space] ⇌ L-Valine [periplasm]
   Genes: ST2767716290

102. XMP transport via diffusion (extracellular to periplasm) (XMPtex)
   Xanthosine 5'-phosphate [extracellular space] ⇌ Xanthosine 5'-phosphate [periplasm]

103. Xanthosine transport via diffusion (extracellular to periplasm) (XTSNtex)
   Xanthosine [extracellular space] ⇌ Xanthosine [periplasm]

104. D-xylose transport via diffusion (extracellular to periplasm) (XYLtex)
   D-Xylose [extracellular space] ⇌ D-Xylose [periplasm]

105. Zinc (Zn+2) transport via diffusion (extracellular to periplasm) (Zn2tex)
   Zinc [extracellular space] ⇌ Zinc [periplasm]
   Genes: ST2767716290

106. D Tagatose transport via diffusion extracellular to periplasm (TAGtex)
   D-Tagatose [extracellular space] ⇌ D-Tagatose [periplasm]

Genes: ST2767718641, ST2767716290, G_ST2767716290